Cardiolipin Biosynthesis CL(16:0/18:3(6Z,9Z,12Z)/20:3(8Z,11Z,14Z)/20:4(8Z,11Z,14Z,17Z)) (SMP0083826, PW084844)

Organism: Caenorhabditis elegans
Category: Metabolite Pathway / Metabolic

Summary:
Cardiolipin (CL) is an important component of the inner mitochondrial membrane where it constitutes about 20% of the total lipid composition. It is essential for the optimal function of numerous enzymes that are involved in mitochondrial energy metabolism (Wikipedia). Cardiolipin biosynthesis occurs mainly in the mitochondria, but there also exists an alternative synthesis route for CDP-diacylglycerol that takes place in the endoplasmic reticulum. This second route may supplement this pathway. All membrane-localized enzymes are coloured dark green in the image. First, dihydroxyacetone phosphate (or glycerone phosphate) from glycolysis is used by the cytosolic enzyme glycerol-3-phosphate dehydrogenase [NAD(+)] to synthesize sn-glycerol 3-phosphate. Second, the mitochondrial outer membrane enzyme glycerol-3-phosphate acyltransferase esterifies an acyl-group to the sn-1 position of sn-glycerol 3-phosphate to form 1-acyl-sn-glycerol 3-phosphate (lysophosphatidic acid or LPA). Third, the enzyme 1-acyl-sn-glycerol-3-phosphate acyltransferase converts LPA into phosphatidic acid (PA or 1,2-diacyl-sn-glycerol 3-phosphate) by esterifying an acyl-group to the sn-2 position of the glycerol backbone. PA is then transferred to the inner mitochondrial membrane to continue cardiolipin synthesis. Fourth, magnesium-dependent phosphatidate cytidylyltransferase catalyzes the conversion of PA into CDP-diacylglycerol. Fifth, CDP-diacylglycerol--glycerol-3-phosphate 3-phosphatidyltransferase synthesizes phosphatidylglycerophosphate (PGP). Sixth, phosphatidylglycerophosphatase and protein-tyrosine phosphatase dephosphorylates PGP to form phosphatidylglycerol (PG). Last, cardiolipin synthase catalyzes the synthesis of cardiolipin by transferring a phosphatidyl group from a second CDP-diacylglycerol to PG.

Proteins:
Probable glycerol-3-phosphate dehydrogenase 2 (gpdh-2, P34517); Probable cardiolipin synthase (CMP-forming) (crls-1, O01916); Uncharacterized protein (F13D11.3, Q19388); CDP-diacylglycerol--glycerol-3-phosphate 3-phosphatidyltransferase (pgs-1, Q9BL79); Phosphatidate cytidylyltransferase (cdgs-1, P53439); Putative 1-acyl-sn-glycerol-3-phosphate acyltransferase acl-1 (acl-1, Q93841); Probable glycerol-3-phosphate acyltransferase, mitochondrial (acl-6, Q22949)

Metabolites:
CDP-DG(16:0/18:3(6Z,9Z,12Z)); CDP-DG(20:3(8Z,11Z,14Z)/20:4(8Z,11Z,14Z,17Z)); CL(16:0/18:3(6Z,9Z,12Z)/20:3(8Z,11Z,14Z)/20:4(8Z,11Z,14Z,17Z)); Coenzyme A; Cytidine monophosphate; Cytidine triphosphate; Dihydroxyacetone phosphate; Glycerol 3-phosphate; Hydrogen Ion; LPA(16:0/0:0); NAD; NADH; PA(16:0/18:3(6Z,9Z,12Z)); PG(16:0/18:3(6Z,9Z,12Z)); PGP(16:0/18:3(6Z,9Z,12Z)); Palmityl-CoA; Phosphate; Pyrophosphate; Water; gamma-Linolenoyl-CoA

Reactions and transport:
1. NADH + Dihydroxyacetone phosphate + Hydrogen Ion => NAD + Glycerol 3-phosphate; enzyme: Glycerol-3-phosphate dehydrogenase [NAD(+)], cytoplasmic (gpdh-2)
2. Palmityl-CoA + Glycerol 3-phosphate => Coenzyme A + LPA(16:0/0:0); enzyme: Probable glycerol-3-phosphate acyltransferase, mitochondrial (acl-6)
3. LPA(16:0/0:0) + gamma-Linolenoyl-CoA => Coenzyme A + PA(16:0/18:3(6Z,9Z,12Z)); enzyme: Putative 1-acyl-sn-glycerol-3-phosphate acyltransferase acl-1 (acl-1)
4. Transport: PA(16:0/18:3(6Z,9Z,12Z)) [Mitochondrial Outer Membrane] => PA(16:0/18:3(6Z,9Z,12Z)) [Mitochondrial Inner Membrane]
5. PA(16:0/18:3(6Z,9Z,12Z)) + Cytidine triphosphate => CDP-DG(16:0/18:3(6Z,9Z,12Z)) + Pyrophosphate; enzyme: Phosphatidate cytidylyltransferase (cdgs-1); EC 2.7.7.41
6. CDP-DG(16:0/18:3(6Z,9Z,12Z)) + Glycerol 3-phosphate => Cytidine monophosphate + PGP(16:0/18:3(6Z,9Z,12Z)); enzyme: CDP-diacylglycerol--glycerol-3-phosphate 3-phosphatidyltransferase (pgs-1); EC 2.7.8.5
7. Water + PGP(16:0/18:3(6Z,9Z,12Z)) => PG(16:0/18:3(6Z,9Z,12Z)) + Phosphate; enzyme: Uncharacterized protein (F13D11.3)
8. CDP-DG(20:3(8Z,11Z,14Z)/20:4(8Z,11Z,14Z,17Z)) + PG(16:0/18:3(6Z,9Z,12Z)) => Cytidine monophosphate + CL(16:0/18:3(6Z,9Z,12Z)/20:3(8Z,11Z,14Z)/20:4(8Z,11Z,14Z,17Z)); enzyme: Probable cardiolipin synthase (CMP-forming) (crls-1)

Linked pathways:
Glycolysis via Dihydroxyacetone phosphate

References:
PMID 22409430, PMID 28978773, PMID 26121959, PMID 7906398, PMID 9851916, PMID 24449268